One subsystem of AGORA2 Helicobacter pylori N6, a genome-scale metabolic model of Helicobacter pylori N6, version 2.01: 117 reactions and 104 genes.
Reactions are grouped by the subsystem they have in other AGORA2 strains.

1. Demand for ATP, Cytosolic
   ATP + H2O => ADP + H+ + phosphate  (cytoplasm)
   MetaNetX MNXR892

2. DNA replication
   => DNA replication  (cytoplasm)
   Genes: unknown gene and (HPN6_RS05590 or WP_001151009.1) and unknown genes and HPN6_RS07785 and unknown genes and HPN6_RS02805 and (WP_000601609.1 or HPN6_RS04845) and unknown gene and HPN6_RS03530 and unknown gene and (HPN6_RS07790 or WP_001182053.1) and unknown gene and HPN6_RS02355 and (HPN6_RS00770 or WP_000681460.1 or HPN6_RS03860 or HPN6_RS04265 or WP_000655394.1) and unknown genes and (HPN6_RS07965 or WP_000482411.1) and HPN6_RS05670 and unknown genes

3. Protein biosynthesis
   => Protein biosynthesis  (cytoplasm)
   Genes: (HPN6_RS09540 or HPN6_RS02615) and unknown gene and HPN6_RS08010 and HPN6_RS02365 and HPN6_RS08355 and HPN6_RS08320 and HPN6_RS01840 and HPN6_RS05125 and HPN6_RS02710 and HPN6_RS08220 and HPN6_RS03115 and HPN6_RS08440 and HPN6_RS08340 and HPN6_RS08240 and HPN6_RS02085 and HPN6_RS00365 and HPN6_RS00660 and HPN6_RS03110 and HPN6_RS01275 and HPN6_RS08285 and HPN6_RS08330 and HPN6_RS08310 and HPN6_RS04435 and HPN6_RS00600 and HPN6_RS07960 and (WP_001223524.1 or HPN6_RS04055) and HPN6_RS08290 and HPN6_RS01955 and HPN6_RS02725 and HPN6_RS08345 and unknown gene and HPN6_RS08335 and HPN6_RS08280 and HPN6_RS08275 and HPN6_RS07450 and HPN6_RS06290 and HPN6_RS08305 and HPN6_RS08245 and HPN6_RS08270 and HPN6_RS05375 and HPN6_RS02865 and unknown genes and HPN6_RS02035 and HPN6_RS01340 and HPN6_RS08360 and HPN6_RS08230 and HPN6_RS07970 and HPN6_RS01850 and HPN6_RS08325 and HPN6_RS04490 and HPN6_RS06205 and HPN6_RS03130 and HPN6_RS08265 and HPN6_RS07445 and HPN6_RS03135 and HPN6_RS06595 and HPN6_RS07740 and HPN6_RS03420 and HPN6_RS08300 and HPN6_RS00995 and HPN6_RS08315 and HPN6_RS03160 and HPN6_RS01290 and HPN6_RS05765 and HPN6_RS05165 and HPN6_RS08350 and HPN6_RS06610 and HPN6_RS08295 and HPN6_RS04440 and HPN6_RS03080 and HPN6_RS03105 and HPN6_RS01870 and HPN6_RS09040 and HPN6_RS08235 and (HPN6_RS06005 or WP_025447364.1) and HPN6_RS03660

4. RNA transcription
   => RNA transcription  (cytoplasm)
   Genes: unknown genes and (HPN6_RS03595 or WP_001112481.1) and HPN6_RS01865 and unknown gene and HPN6_RS03245 and unknown gene and (WP_000725917.1 or HPN6_RS04415) and unknown gene and HPN6_RS08225 and (HPN6_RS05395 or WP_001994113.1) and HPN6_RS02485

Boundary reactions, cytoplasm, leaves the system: 4-Hydroxy-benzyl alcohol; 5-Methylthio-D-ribose; S-Adenosyl-4-methylthio-2-oxobutanoate; Sodium; Biotin; 5-Deoxyadenosine; L-homocysteine; KDO(2)-lipid IV(A) with laurate.

Boundary reactions, cytoplasm, both ways: 4,5-dihydroxy-2,3-pentanedione; Produced biomass; Sulfur.

Boundary reactions, extracellular, both ways: meso-2,6-Diaminoheptanedioate; 7-Aminoclonazepam; Acetoacetate; Adenine; Adenosylcobalamin; 2-Oxoglutarate; L-alanine; L-alanyl-L-aspartate; L-alanyl-L-glutamine; L-alanyl-L-glutamate; L-alanylglycine; L-alanyl-L-histidine; L-alanyl-L-leucine; L-alanyl-L-threonine; 7-Amino Nitrozepam; L-arginine; L-asparagine; L-aspartate; Biotin; Butyrate; benzoate; Benzamide; calcium(2+); Cadmium; L-cysteinylglycine; Chloramphenicol; Chloride; Carbon dioxide; Co2+; Cu2+; L-cysteine; Clonazepam; laurate; Fe2+; Fe3+; Folate; Fumarate; D-gluconate; L-glutamine; L-glutamate; Glycine; Glycyl-L-asparagine; Glycyl-L-aspartate; glycine betaine; Gly-Cys; Glycyl-L-glutamine; Glycyl-L-glutamate; Glycylleucine; Glycyl-L-methionine; Glycylphenylalanine; Glycylproline; Glycyl-L-tyrosine; proton; Water; Hydrogen sulfide; Hg2+; L-histidine; Hypoxanthine; L-isoleucine; potassium; L-lactate; L-leucine; L-malate; D-Methionine; L-methionine; L-methionyl-L-alanine; L-methionine-R-sulfoxide; L-Methionine Sulfoxide; magnesium; Mn2+; Menaquinone 8; Sodium; Nicotinamide; Nitrosochloramphenicol; Ammonium; nickel; Nitrite; Nitrazepam, Benzalin, Neozepam; O2; Lead; L-phenylalanine; Protoheme; hydrogenphosphate; Pimelate; (R)-Pantothenate; Diphosphate; L-proline; Putrescine; Pyridoxine; Pyruvate; Riboflavin; L-serine; Siroheme; sulfate; Spermidine; Succinate; Thiamin; Thymidine; tetradecanoate (n-C14:0); Urea; L-valine; Zinc.

Genes: HPN6_RS05590, WP_001151009.1, HPN6_RS07785, HPN6_RS02805, WP_000601609.1, HPN6_RS04845, HPN6_RS03530, HPN6_RS07790, WP_001182053.1, HPN6_RS02355, HPN6_RS00770, WP_000681460.1, HPN6_RS03860, HPN6_RS04265, WP_000655394.1, HPN6_RS07965, WP_000482411.1, HPN6_RS05670, HPN6_RS09540, HPN6_RS02615, HPN6_RS08010, HPN6_RS02365, HPN6_RS08355, HPN6_RS08320, HPN6_RS01840, HPN6_RS05125, HPN6_RS02710, HPN6_RS08220, HPN6_RS03115, HPN6_RS08440, HPN6_RS08340, HPN6_RS08240, HPN6_RS02085, HPN6_RS00365, HPN6_RS00660, HPN6_RS03110, HPN6_RS01275, HPN6_RS08285, HPN6_RS08330, HPN6_RS08310, HPN6_RS04435, HPN6_RS00600, HPN6_RS07960, WP_001223524.1, HPN6_RS04055, HPN6_RS08290, HPN6_RS01955, HPN6_RS02725, HPN6_RS08345, HPN6_RS08335, HPN6_RS08280, HPN6_RS08275, HPN6_RS07450, HPN6_RS06290, HPN6_RS08305, HPN6_RS08245, HPN6_RS08270, HPN6_RS05375, HPN6_RS02865, HPN6_RS02035, HPN6_RS01340, HPN6_RS08360, HPN6_RS08230, HPN6_RS07970, HPN6_RS01850, HPN6_RS08325, HPN6_RS04490, HPN6_RS06205, HPN6_RS03130, HPN6_RS08265, HPN6_RS07445, HPN6_RS03135, HPN6_RS06595, HPN6_RS07740, HPN6_RS03420, HPN6_RS08300, HPN6_RS00995, HPN6_RS08315, HPN6_RS03160, HPN6_RS01290, HPN6_RS05765, HPN6_RS05165, HPN6_RS08350, HPN6_RS06610, HPN6_RS08295, HPN6_RS04440, HPN6_RS03080, HPN6_RS03105, HPN6_RS01870, HPN6_RS09040, HPN6_RS08235, HPN6_RS06005, WP_025447364.1, HPN6_RS03660, HPN6_RS03595, WP_001112481.1, HPN6_RS01865, HPN6_RS03245, WP_000725917.1, HPN6_RS04415, HPN6_RS08225, HPN6_RS05395, WP_001994113.1, HPN6_RS02485

Subsystem: Exchange/demand reaction